AGORA2 Streptococcus mitis SK321: Arginine and proline metabolism
Organism: Streptococcus mitis SK321
16 reactions and 22 genes.

1. 5-deoxyadenosine nuclosidase
   5-Deoxyadenosine + H2O => 5-deoxyribose + Adenine  (cytosol)

2. N-acetylornithine carbamoyltransferase, EC 2.1.3.9
   N(2)-acetyl-L-ornithine + Carbamoyl phosphate => N-Acetyl-L-citrulline + phosphate  (cytosol)
   Genes: WP_000986407.1 or SMSK321_RS09175 or WP_000067889.1
   MetaNetX MNXR8742

3. L-Arginine:glycine amidinotransferase
   4-Aminobutanoate + L-arginine <=> 4-Guanidinobutanoate + Ornithine  (cytosol)
   Genes: SMSK321_RS09685

4. arginine decarboxylase, EC 4.1.1.19
   L-arginine + H+ => agmatinium(2+) + CO2  (cytosol)
   Genes: SMSK321_RS05505 or WP_000661023.1
   MetaNetX MNXR778

5. Agmantine deiminase, EC 3.5.3.12
   agmatinium(2+) + H2O => N-Carbamoylputrescine + Ammonium  (cytosol)
   Genes: SMSK321_RS05525 or WP_000982060.1
   MetaNetX MNXR81576

6. L-Erythro-4-Hydroxyglutamate:2-Oxoglutarate Aminotransferase, EC 2.6.1.1
   2-Oxoglutarate + erythro-4-hydroxy-L-glutamate(1-) => 4-hydroxy-2-oxoglutarate(2-) + L-glutamate  (cytosol)
   Genes: WP_000777455.1 or SMSK321_RS03770 or WP_001205288.1
   MetaNetX MNXR33771

7. glutamate 5-kinase, EC 2.7.2.11
   ATP + L-glutamate => ADP + L-Glutamate 5-phosphate  (cytosol)
   Genes: 585202.3.396.peg
   MetaNetX MNXR32778

8. Glutamate-5-semialdehyde dehydrogenase, reversible, EC 1.2.1.41
   L-Glutamate 5-phosphate + H+ + NADPH <=> L-Glutamate 5-semialdehyde + NADP+ + phosphate  (cytosol)
   Genes: 585202.3.397.peg
   MetaNetX MNXR2454

9. gamma-glutamyl-gamma aminobutyric acid dehydrogenase, EC 1.2.1.-
   gamma-glutamyl-gamma-butyraldehyde + H2O + NADP+ <=> gamma-glutamyl-gamma aminobutyric acid + 2 H+ + NADPH  (cytosol)
   Genes: SMSK321_RS05340 or WP_000542485.1
   MetaNetX MNXR2598

10. Gamma-glutamyl-gamma aminobutyric acid dehydrogenase, NAD, EC 1.2.1.-
   gamma-glutamyl-gamma-butyraldehyde + H2O + NAD+ <=> gamma-glutamyl-gamma aminobutyric acid + 2 H+ + NADH  (cytosol)
   Genes: WP_000542485.1 or SMSK321_RS05340
   MetaNetX MNXR85589

11. methylthioadenosine nucleosidase, EC 3.2.2.16
   5-Methylthioadenosine + H2O => 5-Methylthio-D-ribose + Adenine  (cytosol)
   Genes: SMSK321_RS06515 and SMSK321_RS06515
   MetaNetX MNXR3638

12. L-ProlineNADP+ 5-oxidoreductase, EC 1.5.1.2
   NADP+ + L-proline <=> 1-Pyrroline-5-carboxylate + 2 H+ + NADPH  (cytosol)
   Genes: WP_000689691.1 or SMSK321_RS04890
   MetaNetX MNXR7299

13. L-ProlineNAD+ 5-Oxidoreductase, EC 1.5.1.2, 1.5.99.8
   NAD+ + L-proline => 1-Pyrroline-5-carboxylate + 2 H+ + NADH  (cytosol)
   Genes: WP_000689691.1 or SMSK321_RS04890
   Rhea 14108; KEGG R01248; MetaNetX MNXR102303

14. Spermidine:putrescine 4-aminobutyltransferase
   Putrescine + Spermidine <=> trimethylenediaminium + Homospermidine  (cytosol)
   Genes: SMSK321_RS03865 or WP_000031942.1

15. Putrescine:putrescine 4-aminobutyltransferase (ammonia-forming)
   2 Putrescine <=> Homospermidine + Ammonium  (cytosol)
   Genes: WP_000031942.1 or SMSK321_RS03865

16. urease, EC 3.5.1.5
   H2O + 2 H+ + Urea => CO2 + 2 Ammonium  (cytosol)
   Genes: SMSK321_RS05530 or WP_001246735.1
   MetaNetX MNXR84402

Genes: WP_000986407.1, SMSK321_RS09175, WP_000067889.1, SMSK321_RS05525, WP_000982060.1, SMSK321_RS09685, SMSK321_RS05505, WP_000661023.1, WP_000777455.1, SMSK321_RS03770, WP_001205288.1, 585202.3.397.peg, SMSK321_RS05340, WP_000542485.1, 585202.3.396.peg, SMSK321_RS06515, WP_000689691.1, SMSK321_RS04890, SMSK321_RS03865, WP_000031942.1, SMSK321_RS05530, WP_001246735.1